495.31 (emmamglass/Bacterial_Pathogens_GENRE_Database): Biosynthesis of ansamycins
Organism: Neisseria elongata
4 reactions and 3 genes.
The model file names no subsystems; reactions are grouped by the subsystem or pathway that their identifiers have in BiGG, VMH, KEGG or MetaCyc, so a group may be only a fragment of its pathway.
Identifiers like ccz:CCALI_00632 are KEGG genes, often of other species, which seem to stand in for this genome's matching genes.

1. rxn04448 (rxn04448_c), EC 4.2.1.144
   AminoDHS → AHBA + H2O + H+  (cytosol)
   Genes: ccz:CCALI_00632

2. rxn04439 (rxn04439_c)
   UDP-kanosamine → UDP-3-ketoglucose  (cytosol)
   Genes: ccz:CCALI_00632

3. R09851 (rxn16692_c)
   Proansamitocin ⇌ 19-Chloroproansamitocin  (cytosol)
   Genes: srw:TUE45_00076

4. 1-deoxy-1-imino-D-erythrose 4-phosphate synthase (rxn38499_c), EC 2.2.1.1
   Aminofructose 6-phosphate + ribose-5-phosphate ⇌ Iminoerythrose 4-phosphate + Sedoheptulose7-phosphate  (cytosol)
   Genes: nmj:NM96_06550